AGORA2 Streptococcus agalactiae GB00012: Miscellaneous
Organism: Streptococcus agalactiae GB00012
9 reactions and 12 genes.

1. D-Glyceraldehyde 3-phosphate phosphatase
   L-arginine + Glyceraldehyde 3-phosphate ⇌ H+ + L-N2-(2-Carboxyethyl)arginine + phosphate  (cytosol)
   Genes: SAG0302_RS119570 or murA or WP_001226248.1 or SAG0302_RS119455

2. Carboxylic Acid Dissociation, EC 4.2.1.1
   CO2 + H2O ⇌ H+ + Bicarbonate  (cytosol)
   Genes: SAG0302_RS115515 or (WP_000214742.1 or QOR44_RS02155)

3. S-Adenosyl-L-Methionine:tRNA Guanine N7-Methyltransferase;, EC 2.1.1.33
   tRNA-Containing-N7-Methylguanine + S-Adenosyl-L-homocysteine + H+ ⇌ tRNA-Guanine + S-Adenosyl-L-methionine  (cytosol)
   Genes: WP_000176353.1

4. alcohol:NAD+ oxidoreductase
   2-Hydroxymethylnaphthalene + NAD+ ⇌ 2-Naphthaldehyde + H+ + NADH  (cytosol)
   Genes: QOR44_RS07990 or SAG0302_RS111330 or SAG0302_RS111335

5. alcohol:NAD+ oxidoreductase
   1-Hydroxymethylnaphthalene + NAD+ ⇌ 1-Naphthaldehyde + H+ + NADH  (cytosol)
   Genes: SAG0302_RS111335 or QOR44_RS07990 or SAG0302_RS111330

6. primary_alcohol:NAD+ oxidoreductase
   Primary alcohol + NAD+ ⇌ Aldehyde + H+ + NADH  (cytosol)
   Genes: SAG0302_RS111330 or QOR44_RS07990 or SAG0302_RS111335

7. Secondary_alcohol:NAD+ oxidoreductase
   Secondary alcohol + NAD+ ⇌ H+ + Ketone + NADH  (cytosol)
   Genes: SAG0302_RS111335 or QOR44_RS07990 or SAG0302_RS111330

8. CTP:D-Tagatose 6-Phosphate 1-Phosphotransferase
   D-tagatofuranose 6-phosphate(2-) + CTP ⇌ D-tagatofuranose 1,6-bisphosphate(4-) + CDP + H+  (cytosol)
   Genes: SAG0302_RS116265

9. ITP:D-Tagatose 6-Phosphate 1-Phosphotransferase
   D-tagatofuranose 6-phosphate(2-) + ITP(3-) ⇌ D-tagatofuranose 1,6-bisphosphate(4-) + H+ + IDP(3-)  (cytosol)
   Genes: SAG0302_RS116265

Genes: SAG0302_RS119570, murA, WP_001226248.1, SAG0302_RS119455, SAG0302_RS115515, WP_000214742.1, QOR44_RS02155, WP_000176353.1, QOR44_RS07990, SAG0302_RS111330, SAG0302_RS111335, SAG0302_RS116265